One subsystem of KB1 (AGStecher/OMM12-Resource), a genome-scale metabolic model of Enterococcus faecalis: 7 reactions and 3 genes.

- UDP-glucose <=> UDP-galactose in the cytosol. UDPglucose 4-epimerase (EC 5.1.3.2), encoded by QQR11139_1.
- UTP + D-Galactose 1-phosphate <=> PPi + UDP-galactose in the cytosol. UTP:alpha-D-galactose-1-phosphate uridylyltransferase (EC 2.7.7.64, 2.7.7.10), encoded by QQR13501_1.
- UDP-N-acetylglucosamine <=> UDP-N-acetyl-D-galactosamine in the cytosol. UDP-N-acetyl-D-glucosamine 4-epimerase (EC 5.1.3.2), encoded by QQR11139_1.
- ATP + Galactose => H+ + ADP + D-Galactose 1-phosphate in the cytosol. ATP:D-galactose 1-phosphotransferase (EC 2.7.1.6), encoded by QQR11813_1.
- dTDPglucose <=> dTDP-galactose in the cytosol. dTDPglucose 4-epimerase (EC 5.1.3.2), encoded by QQR11139_1.
- ATP + beta D-Galactose => H+ + ADP + D-Galactose 1-phosphate in the cytosol. ATP:D-galactose 1-phosphotransferase (EC 2.7.1.6), encoded by QQR11813_1.
- ATP + alpha-D-Galactose => H+ + ADP + D-Galactose 1-phosphate in the cytosol. ATP:D-galactose 1-phosphotransferase (EC 2.7.1.6), encoded by QQR11813_1.

Subsystem: D-galactose detoxification